AGORA2 Helicobacter pylori GAM252Bi: O-glycan degradation
Organism: Helicobacter pylori GAM252Bi
4 reactions and 1 gene.
Reactions are grouped by the subsystem they have in other AGORA2 strains.

reaction | equation | compartment | EC | gene rule | PMID
GD1BS: GD1b synthase | CMP-N-acetyl-beta-neuraminate(2-) + ganglioside GM1 <=> CMP + GD1b + H+ | cytoplasm | - | HMPREF1413_RS06340 | -
GD2S: GD2 synthase | N-Acetyl-D-galactosaminyl-1,4-beta-N-acetylneuraminyl-2,3-alpha-D- galactosyl-1,4-beta-D-glucosylceramide + CMP-N-acetyl-beta-neuraminate(2-) <=> CMP + GD2 + H+ | cytoplasm | - | HMPREF1413_RS06340 | -
GQ1S: GQ1 synthase | CMP-N-acetyl-beta-neuraminate(2-) + GT1a <=> CMP + GQ1 + H+ | cytoplasm | - | HMPREF1413_RS06340 | -
GT1BS: GT1b synthase | CMP-N-acetyl-beta-neuraminate(2-) + N-acetylneuraminosyl-D-galactosyl-N-acetyl-D-galactosaminyl-(N-acetylneuraminosyl)-D-galactosyl-D-glucosylceramide dianion <=> CMP + GT1b + H+ | cytoplasm | - | HMPREF1413_RS06340 | -